Citric Acid Cycle in Actinobacillus pleuropneumoniae serovar 5b str. L20
Subsystem of KBase model GCF_000015885.1, a genome-scale metabolic model of Actinobacillus pleuropneumoniae serovar 5b str. L20. It holds 3 reactions and 5 genes.
The model file names no subsystems; reactions are grouped by the subsystem or pathway that their identifiers have in BiGG, VMH, KEGG or MetaCyc, so a group may be only a fragment of its pathway.

1. fumarate reductase (rxn08528_c0), EC 1.3.99.1
   Fumarate + 2-Demethylmenaquinol 8 ⇌ Succinate + 2-Demethylmenaquinone 8  (cytosol)
   Genes: APL_RS08080 or (APL_RS08065 and APL_RS08070) or (APL_RS08075 and APL_RS08080)

2. fumarate reductase (rxn08527_c0), EC 1.3.99.1
   Fumarate + Menaquinol 8 ⇌ Succinate + Menaquinone 8  (cytosol)
   Genes: APL_RS08080 or (APL_RS08065 and APL_RS08070) or (APL_RS08075 and APL_RS08080)

3. Malate dehydrogenase (menaquinone 8 as acceptor) (rxn08901_c0), EC 1.1.99.16
   L-Malate + Menaquinone 8 → Oxaloacetate + Menaquinol 8  (cytosol)
   Genes: APL_RS07475